Mycolic acid biosynthesis - Streptococcus agalactiae 138spar
KEGG pathway sagc00074
Organism: Streptococcus agalactiae 138spar (Prokaryotes > Bacteria > Bacilli > Streptococcus)
Derived from the reference map by orthology, which does not show that the pathway is active here.
Class: Metabolism > Lipid metabolism

Mycolic acids are alpha-alkyl, beta-hydroxy long-chain fatty acids, which are essential components of the cell walls of mycobacteria and related bacteria such as Nocardia and Rhodococcus. The structures of mycolic acids are composed of a meromycolic chain and an alpha-branch. Functional groups and carbon chain lengths vary depending on the genus, species and strain levels of bacteria. Corynebacteria also synthesize mycolic acids, called corynomycolic acids, which are shorter and less modified than mycobacterial mycolic acids. In mycobacteria, the biosynthetic pathway starts with de novo synthesis and elongation of fatty acids by FAS I and FAS II, respectively. FAS II products undergo further elongation, desaturation and modification to produce meromycolic acids, while carboxylation of very-long-chain acyl-CoA further elongated by FAS I yields carboxyacyl-CoA (alpha-branch). Mycolic beta-ketoester formed by condensation of the activated meromycolic chain and the carboxylated acyl chain, upon reduction, leads to the mature mycolate, TMM (trehalose monomycolate). Mycolyltransferase (Ag85) then catalyzes the transfer of a mycolate from TMM to the cell wall arabinogalactan and to other TMMs to form mAGP and TDM (trehalose dimycolate), respectively.

Reactions:
  Malonyl-CoA + Acyl-carrier protein => Malonyl-[acyl-carrier protein]. Malonyl-CoA + Acyl-carrier protein <=> CoA + Malonyl-[acyl-carrier protein] (R01626, EC 2.3.1.39). Catalysed by [acyl-carrier-protein] S-malonyltransferase: DN94_00640.
  Apo-[acyl-carrier protein] => Acyl-carrier protein. CoA + Apo-[acyl-carrier protein] <=> Adenosine 3',5'-bisphosphate + Acyl-carrier protein (R01625, EC 2.7.8.7). Catalysed by holo-[acyl-carrier protein] synthase: DN94_07535.

Other genes on the map:
  DN94_00630: acyl carrier protein [K02078]
  DN94_01105: acyl carrier protein [K02078]
